P3_A10 (Mvgnu/glyclact): Oxidative Phosphorylation
Organism: an organism or community that the file does not name
22 reactions and 33 genes.
The model file names no subsystems; reactions are grouped by the subsystem or pathway that their identifiers have in BiGG, VMH, KEGG or MetaCyc, so a group may be only a fragment of its pathway.

- ATP [cytosol] + Calcium [extracellular space] + H2O [cytosol] → ADP [cytosol] + Calcium [cytosol] + H+ [cytosol] + Phosphate [cytosol]. Calcium transport via ABC system (EC 3.6.3.8), encoded by HBJIPAMK_02786.
- 2 H+ [cytosol] + 0.5 O2 [cytosol] + Ubiquinol-8 [cytosol] → H2O [cytosol] + 2 H+ [extracellular space] + Ubiquinone-8 [cytosol]. Cytochrome oxidase bd (ubiquinol-8: 2 protons), encoded by HBJIPAMK_06236.
- 4 H+ [cytosol] + 0.5 O2 [cytosol] + Ubiquinol-8 [cytosol] → H2O [cytosol] + 4 H+ [periplasm] + Ubiquinone-8 [cytosol]. Cytochrome oxidase bo3 (ubiquinol-8: 4 protons) (periplasm), encoded by (HBJIPAMK_04364 and HBJIPAMK_04366) or (HBJIPAMK_04364 and HBJIPAMK_04366 and HBJIPAMK_04367).
- Glycerol 3-phosphate + Ubiquinone-8 → Dihydroxyacetone phosphate + Ubiquinol-8 in the cytosol. Glycerol-3-phosphate dehydrogenase (ubiquinone-8), encoded by HBJIPAMK_03050.
- D-Glucose [periplasm] + H2O [periplasm] + Ubiquinone-8 [cytosol] → D-Gluconate [periplasm] + H+ [periplasm] + Ubiquinol-8 [cytosol]. Glucose dehydrogenase (ubiquinone-8 as acceptor) (periplasm), encoded by HBJIPAMK_06064.
- L-Lactate + Ubiquinone-8 → Pyruvate + Ubiquinol-8 in the cytosol. L-Lactate dehydrogenase (ubiquinone) (EC 1.1.2.3), encoded by HBJIPAMK_05711 and HBJIPAMK_05712 and HBJIPAMK_05713.
- H2O + Pyruvate + Ubiquinone-8 → Acetate + CO2 + Ubiquinol-8 in the cytosol. Pyruvate oxidase, encoded by HBJIPAMK_00138.
- H+ + NADH + Ubiquinone-8 → NAD+ + Ubiquinol-8 in the cytosol. NADH dehydrogenase (ubiquinone-8 ), encoded by HBJIPAMK_02080 or HBJIPAMK_04951 or HBJIPAMK_05037 or HBJIPAMK_06099.
- 2-Demethylmenaquinone 8 + H+ + NADH → 2-Demethylmenaquinol 8 + NAD+ in the cytosol. NADH dehydrogenase (demethylmenaquinone-8 & 0 protons), encoded by HBJIPAMK_02080 or HBJIPAMK_04951 or HBJIPAMK_06099.
- H+ + NADPH + Ubiquinone-8 → NADP+ + Ubiquinol-8 in the cytosol. NADPH Quinone Reductase (Ubiquinone-8), encoded by HBJIPAMK_03741 or HBJIPAMK_05037.
- 5 H+ + 3 NADH + Nitrite → 2 H2O + 3 NAD+ + Ammonium in the cytosol. Nitrite Reductase (NADH) (EC 1.7.1.15, 1.7.1.4), encoded by HBJIPAMK_03093 or (HBJIPAMK_03092 and HBJIPAMK_03093).
- ATP + Phosphate → ADP + Diphosphate in the cytosol. Polyphosphate kinase, encoded by HBJIPAMK_01936.
- ATP + Diphosphate → ADP + Inorganic triphosphate in the cytosol. Polyphosphate kinase, encoded by HBJIPAMK_01936.
- 2 O2 + Ubiquinol-8 → 2 H+ + 2 Superoxide anion + Ubiquinone-8 in the cytosol. Quinol monooxygenase (Ubiquinol-8), no gene assigned.
- H+ + NADPH + Oxidized thioredoxin → NADP+ + Reduced thioredoxin in the cytosol. Thioredoxin reductase (NADPH) (EC 1.6.4.5, 1.8.1.9), encoded by HBJIPAMK_00917 or HBJIPAMK_01806 or HBJIPAMK_01942 or HBJIPAMK_02034 or HBJIPAMK_02108 or HBJIPAMK_02248 or HBJIPAMK_02249 or HBJIPAMK_03132 or HBJIPAMK_04090 or HBJIPAMK_04652 or HBJIPAMK_05593 or HBJIPAMK_05615 or HBJIPAMK_06042 or (HBJIPAMK_02034 and HBJIPAMK_04652) or (HBJIPAMK_02248 and HBJIPAMK_05593).
- L-Carnitine + Crotonobetainyl-CoA ⇌ L-Carnitinyl-CoA + Crotonobetaine in the cytosol. Crotonobetainyl-CoA: carnitine CoA transferase (EC 2.8.3.21), no gene assigned.
- L-Carnitinyl-CoA ⇌ Crotonobetainyl-CoA + H2O in the cytosol. Carnityl-CoA dehydratse (EC 4.2.1.149), no gene assigned.
- 2 H+ [cytosol] + Menaquinol 8 [cytosol] + 0.5 O2 [cytosol] → H2O [cytosol] + 2 H+ [periplasm] + Menaquinone 8 [cytosol]. Cytochrome oxidase bd (menaquinol-8: 2 protons) (periplasm), encoded by HBJIPAMK_02031.
- L-Lactate + Menaquinone 8 → Menaquinol 8 + Pyruvate in the cytosol. L-Lactate dehydrogenase (menaquinone) (EC 1.1.2.3), encoded by HBJIPAMK_05711 and HBJIPAMK_05712 and HBJIPAMK_05713.
- Menaquinol 8 [cytosol] + Trithionate [periplasm] → 4 H+ [cytosol] + Menaquinone 8 [cytosol] + Sulfite [periplasm] + Thiosulfate [periplasm]. Trithionate Reductase, no gene assigned.
- H+ + Menaquinone 8 + NADH → Menaquinol 8 + NAD+ in the cytosol. NADH dehydrogenase (menaquinone-8 & 0 protons), encoded by HBJIPAMK_02080 or HBJIPAMK_04951 or HBJIPAMK_06099.
- H+ + Menaquinone 8 + NADPH → Menaquinol 8 + NADP+ in the cytosol. NADPH Quinone Reductase (Menaquinone-8), encoded by HBJIPAMK_02080.

Genes: HBJIPAMK_02786, HBJIPAMK_06236, HBJIPAMK_02031, HBJIPAMK_04364, HBJIPAMK_04366, HBJIPAMK_04367, HBJIPAMK_03050, HBJIPAMK_06064, HBJIPAMK_05711, HBJIPAMK_05712, HBJIPAMK_05713, HBJIPAMK_02080, HBJIPAMK_04951, HBJIPAMK_06099, HBJIPAMK_05037, HBJIPAMK_03741, HBJIPAMK_03093, HBJIPAMK_03092, HBJIPAMK_00138, HBJIPAMK_01936, HBJIPAMK_00917, HBJIPAMK_01806, HBJIPAMK_01942, HBJIPAMK_02034, HBJIPAMK_02108, HBJIPAMK_02248, HBJIPAMK_02249, HBJIPAMK_03132, HBJIPAMK_04090, HBJIPAMK_04652, HBJIPAMK_05593, HBJIPAMK_05615, HBJIPAMK_06042